Pathway: Fructose and mannose metabolism - Pseudomonas ogarae F113
KEGG pathway pfe00051
Organism: Pseudomonas ogarae F113 (Prokaryotes > Bacteria > other Gammaproteobacteria > Pseudomonas)
The steps and any description are KEGG's general ones. This genome's genes are matched to them by orthology.
Class: Metabolism > Carbohydrate metabolism

GDP-Man biosynthesis, Fru-6P => GDP-Man (module M01000, complete in this genome):
(1) D-Fructose 6-phosphate <=> D-Mannose 6-phosphate. D-Mannose 6-phosphate <=> D-Fructose 6-phosphate (R00772, EC 5.3.1.8). Catalysed by mannose-1-phosphate guanylyltransferase / mannose-6-phosphate isomerase: PSF113_4763, wbpW (PSF113_5887).
(2) D-Mannose 6-phosphate <=> D-Mannose 1-phosphate (R01818, EC 5.4.2.8). Catalysed by phosphomannomutase / phosphoglucomutase: algC (PSF113_5762).
(3) D-Mannose 1-phosphate => GDP-mannose. GTP + D-Mannose 1-phosphate <=> Diphosphate + GDP-mannose (R00885, EC 2.7.7.13). Catalysed by mannose-1-phosphate guanylyltransferase / mannose-6-phosphate isomerase: PSF113_4763, wbpW.

GDP-D-Rha biosynthesis, GDP-Man => GDP-D-Rha (module M01018, complete in this genome):
(1) GDP-mannose => GDP-4-dehydro-6-deoxy-D-mannose. GDP-mannose <=> GDP-4-dehydro-6-deoxy-D-mannose + H2O (R00888, EC 4.2.1.47). Catalysed by GDPmannose 4,6-dehydratase: gmd (PSF113_5886).
(2) GDP-4-dehydro-6-deoxy-D-mannose <=> GDP-6-deoxy-D-mannose. GDP-6-deoxy-D-mannose + NAD+ <=> GDP-4-dehydro-6-deoxy-D-mannose + NADH + H+ (R03397, EC 1.1.1.281). Catalysed by GDP-4-dehydro-6-deoxy-D-mannose reductase: rmd (PSF113_5885). Alternatively: GDP-6-deoxy-D-mannose + NADP+ <=> GDP-4-dehydro-6-deoxy-D-mannose + NADPH + H+ (R03399, EC 1.1.1.281). Catalysed by GDP-4-dehydro-6-deoxy-D-mannose reductase: rmd.

Further reactions:
D-Fructose => D-Fructose 6-phosphate. ATP + D-Fructose <=> ADP + D-Fructose 6-phosphate (R00760, EC 2.7.1.4). Catalysed by fructokinase: PSF113_2704.
D-Fructose 1,6-bisphosphate => D-Fructose 6-phosphate. D-Fructose 1,6-bisphosphate + H2O <=> D-Fructose 6-phosphate + Orthophosphate (R00762, EC 3.1.3.11). Catalysed by fructose-1,6-bisphosphatase I: fbp (PSF113_0372).
D-Fructose 1,6-bisphosphate <=> D-Glyceraldehyde 3-phosphate. D-Fructose 1,6-bisphosphate <=> Glycerone phosphate + D-Glyceraldehyde 3-phosphate (R01068, EC 4.1.2.13). Catalysed by fructose-bisphosphate aldolase, class II: fda (PSF113_5482).
D-Glyceraldehyde 3-phosphate <=> Glycerone phosphate (R01015, EC 5.3.1.1). Catalysed by triosephosphate isomerase (TIM): tpiA (PSF113_0865).
D-Fructose 1-phosphate <=> Glycerone phosphate + D-Glyceraldehyde (R02568, EC 4.1.2.13). Catalysed by fructose-bisphosphate aldolase, class II: fda.
D-Fructose 1-phosphate => D-Fructose 1,6-bisphosphate. ATP + D-Fructose 1-phosphate <=> ADP + D-Fructose 1,6-bisphosphate (R13203, EC 2.7.1.56). Catalysed by 1-phosphofructokinase: PSF113_0886.
D-Fructose => D-Fructose 1-phosphate. Protein N(pi)-phospho-L-histidine + D-Fructose <=> Protein histidine + D-Fructose 1-phosphate (R03232, EC 2.7.1.202). Catalysed by fructose PTS system EIIBC or EIIC component: PSF113_0887.
GDP-mannose => GDP-D-mannuronate. GDP-mannose + H2O + 2 NAD+ <=> GDP-D-mannuronate + 2 NADH + 2 H+ (R00880, EC 1.1.1.132). Catalysed by GDP-mannose 6-dehydrogenase: PSF113_4752.
GDP-D-mannuronate => (beta-D-Mannuronate)n. GDP-D-mannuronate + (beta-D-Mannuronate)n <=> (beta-D-Mannuronate)n + GDP (R08692, EC 2.4.1.33). Catalysed by mannuronan synthase: alg8 (PSF113_4753); mannuronan synthase: alg44 (PSF113_4754).
(beta-D-Mannuronate)n <=> (Alginate)n (R08693, EC 5.1.3.37). Catalysed by mannuronan 5-epimerase: PSF113_4757.
(Alginate)n <=> Oligouronide with 4-deoxy-alpha-L-erythro-hex-4-enopyranuronosyl group (R03706, EC 4.2.2.3). Catalysed by poly(beta-D-mannuronate) lyase: PSF113_4759.
L-Rhamnonate => 2-Dehydro-3-deoxy-L-rhamnonate. L-Rhamnonate <=> 2-Dehydro-3-deoxy-L-rhamnonate + H2O (R03774, EC 4.2.1.90). Catalysed by L-rhamnonate dehydratase: PSF113_2814.
2,4-Diketo-3-deoxy-L-fuconate => (S)-Lactate. 2,4-Diketo-3-deoxy-L-fuconate + H2O <=> (S)-Lactate + Pyruvate (R10691, EC 3.7.1.26). Catalysed by 2,4-didehydro-3-deoxy-L-rhamnonate hydrolase: PSF113_2476.
D-Sorbitol <=> D-Fructose. D-Sorbitol + NAD+ <=> D-Fructose + NADH + H+ (R00875, EC 1.1.1.-). Catalysed by galactitol 2-dehydrogenase / sorbitol dehydrogenase: PSF113_2963.
alpha-D-Glucose <=> D-Fructose (R00878, EC 5.3.1.5). Catalysed by xylose isomerase: PSF113_3181.
2-Dehydro-3-deoxy-L-fuconate => 2,4-Diketo-3-deoxy-L-fuconate. 2-Dehydro-3-deoxy-L-fuconate + NAD+ <=> 2,4-Diketo-3-deoxy-L-fuconate + NADH + H+ (R10690, EC 1.1.1.434). Catalysed by 2-dehydro-3-deoxy-L-fuconate 4-dehydrogenase: PSF113_2475.
Mannitol <=> D-Fructose. Mannitol + NAD+ <=> D-Fructose + NADH + H+ (R00868, EC 1.1.1.67). Catalysed by mannitol 2-dehydrogenase: PSF113_2706.
D-Mannitol 1-phosphate <=> Mannitol. D-Mannitol 1-phosphate + H2O <=> Mannitol + Orthophosphate (R02167, EC 3.1.3.22). Catalysed by mannitol-1-/sugar-/sorbitol-6-phosphatase: yfbT (PSF113_2294).

Modules complete in this genome:
GDP-Man biosynthesis, Fru-6P => GDP-Man (M01000)
GDP-D-Rha biosynthesis, GDP-Man => GDP-D-Rha (M01018)
